AGORA2 Salmonella enterica subsp enterica serovar Montevideo str IA 2010008286: Sulfur metabolism
Organism: Salmonella enterica subsp enterica serovar Montevideo str IA 2010008286
6 reactions and 8 genes.

1. Adenosine phosphosulfate reductase (Menaquinol), EC 1.8.4.8
   Menaquinol 8 + Phosphoadenosine phosphosulfate -> 2 H+ + Menaquinone 8 + adenosine 3,5-bismonophosphate(4-) + Sulfite  (cytosol)
   Genes: 882868.3.1191_12.peg

2. sulfite reductase (NADPH2), EC 1.8.1.2
   5 H+ + 3 NADPH + Sulfite -> 3 H2O + Hydrogen sulfide + 3 NADP+  (cytosol)
   Genes: 882868.3.1189_15.peg or 882868.3.1190_14.peg

3. Thiosulfate Sulfurtransferase, EC 2.8.1.1
   hydrogen cyanide + thiosulfate(2-) <-> H+ + Sulfite + thiocyanate  (cytosol)
   Genes: SEEM8286_RS31770

4. Sulfate adenyltransferase, EC 2.7.7.4
   ATP + GTP + H2O + sulfate -> 5-adenylyl sulfate(2-) + GDP + phosphate + Diphosphate  (cytosol)
   Genes: SEEM8286_RS29095 and SEEM8286_RS29100

5. AMP,sulfite:thioredoxin-disulfide oxidoreductase(adenosine-5-phosphosulfate-forming), EC 1.8.4.10
   H2O + Phosphoadenosine phosphosulfate + Reduced thioredoxin -> AMP + 2 H+ + phosphate + Sulfite + Oxidized thioredoxin  (cytosol)
   Genes: SEEM8286_RS29045 and unknown gene

6. Thioredoxin reductase (EC 1.8.1.9)
   H+ + NADPH + Oxidized thioredoxin <-> NADP+ + Reduced thioredoxin  (cytosol)
   Genes: SEEM8286_RS39070

Genes: 882868.3.1191_12.peg, SEEM8286_RS29045, SEEM8286_RS29095, SEEM8286_RS29100, 882868.3.1189_15.peg, 882868.3.1190_14.peg, SEEM8286_RS31770, SEEM8286_RS39070